SRR9205703.asm1 (Gibbons-Lab/2021_microbiome_course_data): Fatty Acid Degradation
Organism: an organism or community that the file does not name
5 reactions and 6 genes.
The model file names no subsystems; reactions are grouped by the subsystem or pathway that their identifiers have in BiGG, VMH, KEGG or MetaCyc, so a group may be only a fragment of its pathway.

- Crotonoyl-CoA + H+ + NADH → Butanoyl-CoA + NAD+ in the cytosol. Acyl-CoA dehydrogenase (butanoyl-CoA) (EC 1.3.1.44, 1.3.1.9, 1.3.99.2), encoded by k141_13_154.
- H+ + Trans-Hex-2-enoyl-CoA + NADH ⇌ Hexanoyl-CoA (n-C6:0CoA) + NAD+ in the cytosol. Acyl-CoA dehydrogenase (hexanoyl-CoA) (EC 1.3.1.44), encoded by k141_13_154.
- NAD+ + Octanoyl-CoA (n-C8:0CoA) ⇌ H+ + NADH + Trans-Oct-2-enoyl-CoA in the cytosol. Acyl-CoA dehydrogenase (octanoyl-CoA) (EC 1.3.99.3), encoded by k141_13_154.
- ATP + CoA + Tetradecanoate (n-C14:0) → AMP + Diphosphate + Tetradecanoyl-CoA (n-C14:0CoA) in the cytosol. Fatty acid  CoA ligase  tetradecanoate, encoded by k141_2_173 or k141_38_74 or k141_42_41 or k141_57_32 or k141_62_73.
- NAD+ + Tetradecanoyl-CoA (n-C14:0CoA) ⇌ H+ + NADH + Trans-Tetradec-2-enoyl-CoA in the cytosol. Acyl-CoA dehydrogenase (tetradecanoyl-CoA) (EC 1.3.99.3), encoded by k141_13_154.